Reactions with no subsystem in Enterobacter cloacae EcWSU1 (part 6 of 7)
Subsystem of Path2Models BMID000000141065, a genome-scale metabolic model of Enterobacter cloacae EcWSU1. It holds 944 reactions and 713 genes.

654. MNXR4977_i, EC 1.1.1.58
   H(+) + NADH(2-) + D-tagaturonate <-> D-altronate + NAD(+)  (intracellular)
   Genes: MetaCyc_GHCE_2237_MONOMER

655. RXN-13872
   NAD(+) <-> cyclic ADP-ribose: C15H20N5O13P2 + nicotinamide  (intracellular)

656. RXN-13873
   cyclic ADP-ribose: C15H20N5O13P2 + H2O <-> ADP-D-ribose + H(+)  (intracellular)

657. MNXR64215_i, EC 1.1.1.-
   H2O + 2 NAD(+) + UDP-N-acetyl-alpha-D-mannosamine <-> 3 H(+) + 2 NADH(2-) + UDP-N-acetyl-beta-D-mannosaminouronate  (intracellular)
   Genes: MetaCyc_GHCE_4481_MONOMER

658. MNXR56888_i, EC 2.4.1.180
   H(+) + UDP + beta-D-ManNAcA-(1->4)-alpha-D-GlcNAc-1-diphospho-ditrans,octacis-undecaprenol <-> N-acetyl-D-glucosaminyldiphospho-ditrans,octacis-undecaprenol + UDP-N-acetyl-beta-D-mannosaminouronate  (intracellular)
   Genes: MetaCyc_GHCE_4475_MONOMER

659. MNXR61473_i, EC 1.8.1.4
   H(+) + NADH(2-) + a [lipoyl-carrier protein] N6-lipoyl-L-lysine <-> a [lipoyl-carrier protein] N6-dihydrolipoyl-L-lysine + NAD(+)  (intracellular)
   Genes: MetaCyc_GHCE_753_MONOMER

660. Dihydrolipoamide:NAD+ oxidoreductase (MNXR55548_i), EC 1.8.1.4
   H(+) + NADH(2-) + lipoamide <-> (R)-dihydrolipoamide + NAD(+)  (intracellular)
   Genes: MetaCyc_GHCE_753_MONOMER
   KEGG R01698

661. MNXR22918_i, EC 1.8.1.4
   H(+) + NADH(2-) + an [apo BCAA dehydrogenase E2 protein] N6-lipoyl-L-lysine <-> an [apo BCAA dehydrogenase E2 protein] N6-dihydrolipoyl-L-lysine + NAD(+)  (intracellular)

662. MNXR22324_i, EC 1.1.1.35
   H(+) + NADH(2-) + 3,22-dioxochol-4-en-24-oyl-CoA <-> NAD(+) + 22-hydroxy-3-oxochol-4-en-24-oyl-CoA  (intracellular)
   Genes: MetaCyc_GHCE_2108_MONOMER

663. MNXR21331_i, EC 1.1.1.35
   H(+) + NADH(2-) + 4-hydroxybenzoyl-acetyl-CoA <-> 3-(4-hydroxyphenyl)-3-hydroxy-propionyl-CoA + NAD(+)  (intracellular)
   Genes: MetaCyc_GHCE_2108_MONOMER

664. MNXR21330_i, EC 4.2.1.17
   H2O + 4-coumaroyl-CoA <-> 3-(4-hydroxyphenyl)-3-hydroxy-propionyl-CoA  (intracellular)
   Genes: MetaCyc_GHCE_2106_MONOMER or MetaCyc_GHCE_2107_MONOMER or MetaCyc_GHCE_2544_MONOMER

665. MNXR62629_i, EC 1.1.1.35
   H(+) + NADH(2-) + 3-oxohexanoyl-CoA <-> (S)-3-hydroxyhexanoyl-CoA + NAD(+)  (intracellular)
   Genes: MetaCyc_GHCE_2108_MONOMER

666. (R)-Propane-1,2-diol:NAD+ oxidoreductase (MNXR30684_i), EC 1.1.1.21, 1.1.1.77
   H(+) + NADH(2-) + (R)-lactaldehyde <-> NAD(+) + (R)-propane-1,2-diol  (intracellular)
   Genes: MetaCyc_GHCE_2903_MONOMER
   KEGG R03080

667. MNXR62610_i, EC 1.1.1.35
   H(+) + NADH(2-) + 3-oxodecanoyl-CoA <-> (S)-3-hydroxydecanoyl-CoA + NAD(+)  (intracellular)
   Genes: MetaCyc_GHCE_2108_MONOMER

668. MNXR22345_i, EC 1.1.1.35
   H(+) + NADH(2-) + 3-[(3aS,4S,5R,7aS)-5-hydroxy-7a-methyl-1-oxo-octahydro-1H-inden-4-yl]-3-oxopropanoyl-CoA <-> NAD(+) + 3-[(3aS,4S,5R,7aS)-5-hydroxy-7a-methyl-1-oxo-octahydro-1H-inden-4-yl]-3-hydroxypropanoyl-CoA  (intracellular)
   Genes: MetaCyc_GHCE_2108_MONOMER

669. MNXR22344_i, EC 4.2.1.-
   H2O + (2E)-3-[(3aS,4S,5R,7aS)-5-hydroxy-7a-methyl-1-oxo-octahydro-1H-inden-4-yl]prop-2-enoyl-CoA <-> 3-[(3aS,4S,5R,7aS)-5-hydroxy-7a-methyl-1-oxo-octahydro-1H-inden-4-yl]-3-hydroxypropanoyl-CoA  (intracellular)

670. (S)-Propane-1,2-diol:NAD+ oxidoreductase (MNXR645_i), EC 1.1.1.77
   H(+) + NADH(2-) + (S)-lactaldehyde <-> (S)-propane-1,2-diol + NAD(+)  (intracellular)
   Genes: MetaCyc_GHCE_2903_MONOMER
   KEGG R02258

671. MNXR57227_i, EC 1.13.11.53
   H(+) + 3-(methylthio)propionate + formate + carbon monoxide <-> dioxygen + 1,2-dihydroxy-3-keto-5-methylthiopentene  (intracellular)
   Genes: MetaCyc_GHCE_1217_MONOMER

672. superoxide:superoxide oxidoreductase (MNXR4893_i), EC 1.15.1.1
   2 H(+) + 2 superoxide <-> hydrogen peroxide + dioxygen  (intracellular)
   Genes: MetaCyc_GHCE_1944_MONOMER or MetaCyc_GHCE_1955_MONOMER or MetaCyc_GHCE_4556_MONOMER
   KEGG R00275

673. MNXR21085_i
   H(+) + 2-hydroxy-5-carboxymuconate-6-semialdehyde <-> 3,4-dihydroxybenzoate + dioxygen  (intracellular)

674. MNXR21314_i, EC 1.13.11.2
   H(+) + 2-hydroxy-6-oxohepta-2,4-dienoate <-> 3-methylcatechol + dioxygen  (intracellular)
   Genes: MetaCyc_GHCE_3809_MONOMER

675. pesudooxynicotine oxidase (MNXR61355_i), EC 1.4.3.24
   H2O + dioxygen + pseudooxynicotine <-> 4-oxo-4-(pyridin-3-yl)butanal + hydrogen peroxide + methylammonium  (intracellular)
   KEGG R10103

676. 3-succinoylsemialdehyde-pyridine dehydrogenase (MNXR61357_i), EC 1.2.1.83
   2 H(+) + NADPH + 4-oxo-4-(pyridin-3-yl)butanoate <-> 4-oxo-4-(pyridin-3-yl)butanal + H2O + NADP(+)  (intracellular)
   KEGG R10105

677. MNXR3146_i, EC 1.1.1.86
   H(+) + (S)-2-hydroxy-2-ethyl-3-oxobutanoate + NADPH <-> (2R,3R)-2,3-dihydroxy-3-methylpentanoate + NADP(+)  (intracellular)
   Genes: MetaCyc_GHCE_4491_MONOMER

678. 2-dehydro-D-gluconate:NADP+ 2-oxidoreductase (MNXR1609_i), EC 1.1.1.274
   H(+) + NADPH + 2,5-didehydro-D-gluconate <-> NADP(+) + 2-dehydro-D-gluconate  (intracellular)
   Genes: MetaCyc_GHCE_841_MONOMER or MetaCyc_GHCE_3878_MONOMER
   KEGG R05823

679. MNXR22677_i
   H(+) + N-acetyl-L-2-aminoadipate 6-phosphate + NADPH <-> N-acetyl-L-2-aminoadipate semialdehyde + NADP(+) + phosphate  (intracellular)
   Genes: MetaCyc_GHCE_4518_MONOMER

680. S-(hydroxymethyl)glutathione:NADP+ oxidoreductase (MNXR8605_i), EC 1.1.1.284
   H(+) + NADPH + S-formylglutathionate(1-) <-> S-(hydroxymethyl)glutathione(1-) + NADP(+)  (intracellular)
   Genes: MetaCyc_GHCE_2167_MONOMER
   KEGG R07140

681. MNXR62818_i, EC 1.13.11.-
   H(+) + 2-hydroxy-6-oxo-nona-2,4-dienoate <-> 3-propylcatechol + dioxygen  (intracellular)
   Genes: MetaCyc_GHCE_3809_MONOMER

682. MNXR62231_i
   2-Hydroxymuconate semialdehyde + CO(2) <-> H(+) + H(+) + 2-hydroxy-5-carboxymuconate-6-semialdehyde  (intracellular)

683. MNXR24226_i
   H(+) + NH4(+) <-> NH4(+)  (intracellular)

684. S-Adenosyl-L-homocysteine aminohydrolase (MNXR7025_i), EC 3.5.4.28
   H(+) + S-adenosyl-L-homocysteine + H2O <-> NH4(+) + S-inosyl-L-homocysteine zwitterion  (intracellular)
   Genes: MetaCyc_GHCE_2117_MONOMER
   KEGG R00193

685. S-methyl-5'-thioadenosine amidohydrolase (MNXR12875_i), EC 3.5.4.31, 3.5.4.4
   H(+) + 5'-S-methyl-5'-thioadenosine + H2O <-> NH4(+) + 5'-S-methyl-5'-thioinosine  (intracellular)
   Genes: MetaCyc_GHCE_2117_MONOMER
   KEGG R09660

686. S-methyl-5'-thioinosine:phosphate S-methyl-5-thio-alpha-D-ribosyl-transferase (MNXR9296_i), EC 2.4.2.44
   hypoxanthine + S-methyl-5-thio-alpha-D-ribose 1-phosphate(2-) <-> 5'-S-methyl-5'-thioinosine + phosphate  (intracellular)
   KEGG R09668

687. 2-Acetolactate pyruvate-lyase (carboxylating) (MNXR56370_i), EC 2.2.1.6
   pyruvate + 2-Hydroxyethyl-ThPP <-> H(+) + 2-acetyllactate + Thiamine diphosphate  (intracellular)
   Genes: EcWSU1_00032 or EcWSU1_00033 or EcWSU1_00691 or EcWSU1_00692 or EcWSU1_01149 or EcWSU1_04399 or EcWSU1_04400
   KEGG R03050, R04672

688. 3-mercaptopyruvate:cyanide sulfurtransferase (MNXR3449_i), EC 2.8.1.2
   H(+) + pyruvate + isothiocyanic acid <-> H(+) + 3-mercaptopyruvate + hydrogen cyanide  (intracellular)
   Genes: MetaCyc_GHCE_3405_MONOMER
   KEGG R03106

689. MNXR63102_i, EC 3.2.1.21
   H2O + (R)-4-hydroxymandelonitrile beta-D-glucoside <-> beta-D-glucose + hydrogen cyanide + 4-hydroxybenzaldehyde  (intracellular)
   Genes: MetaCyc_GHCE_1886_MONOMER or MetaCyc_GHCE_3102_MONOMER

690. 3-Ketolactose galactohydrolase (MNXR59713_i), EC 3.2.1.23
   H2O + 3'-ketolactose <-> beta-D-glucose + 3-keto-beta-D-galactose  (intracellular)
   Genes: MetaCyc_GHCE_1014_MONOMER or MetaCyc_GHCE_1634_MONOMER
   KEGG R04783, R06144

691. MNXR22119_i, EC 3.2.1.177
   beta-D-glucose + alpha-D-xylose <-> isoprimeverose + H2O  (intracellular)
   Genes: MetaCyc_GHCE_85_MONOMER

692. MNXR19791_i, EC 3.2.1.74
   beta-D-glucose + a 1,4-β-D-glucan <-> a 1,4-β-D-glucan  (intracellular)
   Genes: MetaCyc_GHCE_1886_MONOMER or MetaCyc_GHCE_3102_MONOMER

693. MNXR23025_i, EC 3.2.1.21
   H2O + cis-beta-D-glucosyl-2-hydroxycinnamate <-> beta-D-glucose + cis-2-coumarate  (intracellular)
   Genes: MetaCyc_GHCE_1886_MONOMER or MetaCyc_GHCE_3102_MONOMER

694. MNXR63103_i, EC 3.2.1.21
   H2O + linustatin <-> beta-D-glucose + linamarin  (intracellular)
   Genes: MetaCyc_GHCE_1886_MONOMER or MetaCyc_GHCE_3102_MONOMER

695. cellobiose glucohydrolase (MNXR10073_i), EC 3.2.1.108, 3.2.1.21, 3.2.1.74
   2 beta-D-glucose <-> beta-cellobiose + H2O  (intracellular)
   Genes: MetaCyc_GHCE_1886_MONOMER or MetaCyc_GHCE_3102_MONOMER
   KEGG R06092

696. MNXR63104_i, EC 3.2.1.21
   H2O + neolinustatin <-> beta-D-glucose + lotaustralin  (intracellular)
   Genes: MetaCyc_GHCE_1886_MONOMER or MetaCyc_GHCE_3102_MONOMER

697. MNXR49061_i, EC 3.2.1.21
   beta-D-glucose + a non glucosylated glucose acceptor <-> beta-D-glucoside + H2O  (intracellular)
   Genes: MetaCyc_GHCE_1886_MONOMER or MetaCyc_GHCE_3102_MONOMER

698. MNXR20123_i, EC 3.2.1.22
   H2O + beta-melibiose <-> beta-D-glucose + alpha-D-galactose  (intracellular)
   Genes: MetaCyc_GHCE_4565_MONOMER

699. MNXR20373_i, EC 2.7.1.6
   H(+) + alpha-D-galactose 1-phosphate(2-) + ADP <-> ATP + alpha-D-galactose  (intracellular)
   Genes: MetaCyc_GHCE_1342_MONOMER

700. MNXR8754_i, EC 5.1.3.3, 5.1.3.-
   beta-D-galactose <-> alpha-D-galactose  (intracellular)
   Genes: MetaCyc_GHCE_1341_MONOMER

701. MNXR21524_i, EC 3.2.1.22
   stachyose + H2O <-> alpha-D-galactose + raffinose  (intracellular)
   Genes: MetaCyc_GHCE_4565_MONOMER

702. MNXR62547_i, EC 3.2.1.22
   A + alpha-D-galactose <-> H2O + alpha-D-galactoside  (intracellular)
   Genes: MetaCyc_GHCE_4565_MONOMER

703. MNXR6513_i, EC 3.2.1.-, 3.2.1.22
   H2O + raffinose <-> sucrose + alpha-D-galactose  (intracellular)
   Genes: MetaCyc_GHCE_4565_MONOMER

704. Sugar-phosphate phosphohydrolase (MNXR59188_i), EC 3.1.3.23
   H2O + sugar phosphate <-> sucrose + phosphate  (intracellular)
   Genes: MetaCyc_GHCE_1422_MONOMER
   KEGG R00804

705. MNXR61854_i, EC 4.1.3.3
   pyruvate + N-acetyl-alpha-D-mannosamine <-> N-acetylneuraminate  (intracellular)

706. 2,3-dihydroxybenzoate:L-serine ligase (MNXR20335_i), EC 6.3.2.14
   3 H(+) + 6 diphosphate(3-) + 6 AMP + enterobactin <-> 6 ATP + 3 2,3-dihydroxybenzoate + 3 L-serine  (intracellular)
   Genes: MetaCyc_GHCE_1192_MONOMER or MetaCyc_GHCE_1199_MONOMER
   KEGG R07644

707. L-Cysteine:tRNA sulfurtransferase (MNXR24846_i), EC 2.8.1.4
   'activated' tRNA + L-cysteine zwitterion <-> tRNA containing a thionucleotide + L-serine  (intracellular)
   Genes: MetaCyc_GHCE_975_MONOMER
   KEGG R03923

708. MNXR20824_i, EC 3.5.4.n2
   H2O + GTP <-> H(+) + diphosphate(3-) + 7,8-dihydro-D-neopterin 2',3'-cyclic phosphate(1-) + formate  (intracellular)
   Genes: MetaCyc_GHCE_3125_MONOMER

709. glycinamide ribonucleotide transformylase (MNXR2552_i), EC 2.1.2.-
   H(+) + N(2)-formyl-N(1)-(5-phospho-D-ribosyl)glycinamide(2-) + ADP + phosphate <-> ATP + formate + N(1)-(5-phospho-D-ribosyl)glycinamide(1-)  (intracellular)
   Genes: MetaCyc_GHCE_2825_MONOMER or MetaCyc_GHCE_3363_MONOMER
   KEGG R06974

710. MNXR22864_i
   H2O + formyl-isoglutamine <-> formate + L-isoglutamine  (intracellular)

711. Formyl-L-methionyl peptide amidohydrolase (MNXR7342_i), EC 3.5.1.88
   H2O + formyl-L-methionyl peptide <-> H(+) + formate + methionyl peptide  (intracellular)
   Genes: MetaCyc_GHCE_4176_MONOMER
   KEGG R05635

712. GTP 7,8-8,9-dihydrolase (MNXR2834_i), EC 3.5.4.16
   H2O + GTP <-> H(+) + formate + 7,8-dihydroneopterin 3'-triphosphate(4-)  (intracellular)
   Genes: MetaCyc_GHCE_3125_MONOMER
   KEGG R00424

713. MNXR20438_i, EC 5.-.-.-
   7,8-dihydroneopterin 3'-triphosphate(4-) <-> 7,8-dihydromonapterin triphosphate  (intracellular)
   Genes: MetaCyc_GHCE_3241_MONOMER

714. MNXR63939_i
   3 H2O + 7,8-dihydromonapterin triphosphate <-> 2 H(+) + 7,8-dihydromonapterin + 3 phosphate  (intracellular)

715. MNXR62226_i, EC 4.1.2.25
   glycolaldehyde + 2-amino-6-(hydroxymethyl)-7,8-dihydropteridin-4-ol <-> 7,8-dihydromonapterin  (intracellular)
   Genes: MetaCyc_GHCE_3918_MONOMER

716. MNXR20434_i, EC 2.7.7.42
   ATP + a glutamine synthase <-> diphosphate(3-) + adenylyl-glutamine synthase  (intracellular)
   Genes: MetaCyc_GHCE_3913_MONOMER

717. MNXR63945_i, EC 3.1.7.2
   H(+) + diphosphate(3-) + GTP <-> H(+) + guanosine 3'-diphosphate 5'-triphosphate + H2O  (intracellular)
   Genes: MetaCyc_GHCE_3665_MONOMER

718. MNXR63196_i, EC 6.3.4.19
   2 H(+) + diphosphate(3-) + AMP + a [tRNAIle2]-2-lysidine34 <-> a [tRNAIle2]-cytidine34 + ATP + L-lysinium(1+)  (intracellular)
   Genes: MetaCyc_GHCE_821_MONOMER

719. MNXR24870_i, EC 2.7.7.59
   diphosphate(3-) + a uridylylated PII protein <-> a PII protein + UTP (3-)  (intracellular)
   Genes: MetaCyc_GHCE_797_MONOMER

720. MNXR63924_i, EC 2.4.1.-
   2 H(+) + diphosphate(3-) + AMP + glutamyl-queuosine at position 34 of a tRNAAsp <-> ATP + L-glutamate + queuosine at position 34 of a tRNAAsp  (intracellular)
   Genes: MetaCyc_GHCE_775_MONOMER

721. MNXR63614_i, EC 6.3.5.11
   2 H2O + 2 ATP + 2 L-glutamine zwitterion + cobyrinate <-> 3 H(+) + 2 ADP + 2 L-glutamate + 2 phosphate + cob(II)yrinic acid a,c diamide(4-)  (intracellular)
   Genes: MetaCyc_GHCE_4679_MONOMER

722. putrescine aminotransferase (MNXR36811_i), EC 2.6.1.82
   putrescine + 2-oxoglutarate <-> 1-pyrroline + H2O + L-glutamate  (intracellular)
   Genes: MetaCyc_GHCE_3969_MONOMER
   KEGG R10064

723. R07408 (MNXR8758_i), EC 1.4.3.10, 1.5.99.6, 2.6.1.82
   1-pyrroline + H2O <-> 4-ammoniobutanal  (intracellular)
   KEGG R07408

724. MNXR63001_i
   L-glutamate + N-acetylglutaminylglutamine amide <-> L-glutamine zwitterion + N-acetylglutaminylglutamine  (intracellular)
   Genes: MetaCyc_GHCE_865_MONOMER

725. MNXR62071_i, EC 2.7.7.19
   ATP + messenger RNA <-> diphosphate(3-) + messenger RNA  (intracellular)
   Genes: MetaCyc_GHCE_774_MONOMER

726. MNXR24306_i, EC 3.1.26.12
   a polycistronic tRNA precursor <-> a polycistronic tRNA precursor + a tRNA precursor with a 5' extension and a long 3' trailer  (intracellular)
   Genes: MetaCyc_GHCE_1724_MONOMER or MetaCyc_GHCE_1947_MONOMER or MetaCyc_GHCE_3205_MONOMER or MetaCyc_GHCE_4135_MONOMER

727. MNXR37391_i, EC 2.7.8.13
   ditrans,octacis-undecaprenyl phosphate + UDP-N-acetylmuramoyl-L-alanyl-γ-D-glutamyl-L-lysyl-D-alanine <-> N-acetylmuramoyl-L-alanyl-γ-D-glutamyl-L-lysyl- D-alanyl-diphosphoundecaprenol + UMP(2-)  (intracellular)
   Genes: MetaCyc_GHCE_721_MONOMER

728. MNXR36198_i, EC 2.7.8.13
   UDP-N-acetylmuramoyl-L-alanyl-gamma-D-glutamyl-L-lysyl-D-alanyl-D-alanine(3-) + ditrans,octacis-undecaprenyl phosphate <-> undecaprenyldiphosphonato-N-acetylmuramoyl-L-alanyl-D-gamma-glutamyl-L-lysyl-D-alanyl-D-alanine + UMP(2-)  (intracellular)
   Genes: MetaCyc_GHCE_721_MONOMER

729. MNXR62269_i, EC 2.7.8.-
   UDP-N-acetylmuramoyl-L-alanyl-D-glutamyl-6-carboxy-L-lysyl-D-alanyl-D-alanine + trans,octacis-decaprenyl phosphate <-> N-acetylmuramoyl-pentapeptide-diphospho-decaprenol + UMP(2-)  (intracellular)
   Genes: MetaCyc_GHCE_721_MONOMER

730. MNXR62270_i, EC 2.4.1.227
   H(+) + N-acetylglucosamine--N-acetylmuramyl-(pentapeptide) pyrophosphoryl-decaprenol + UDP <-> N-acetylmuramoyl-pentapeptide-diphospho-decaprenol + UDP-N-acetyl-alpha-D-glucosamine(2-)  (intracellular)
   Genes: MetaCyc_GHCE_724_MONOMER

731. MNXR61538_i, EC 2.4.1.150
   H(+) + UDP + N-acetyl-β-D-glucosaminyl-1,6-β-D-galactosyl-1,4-N-acetyl-D-glucosaminyl-[glycoprotein] <-> UDP-N-acetyl-alpha-D-glucosamine(2-) + β-D-galactosyl-1,4-N-acetyl-β-D-glucosaminyl-[glycoprotein]  (intracellular)
   Genes: MetaCyc_GHCE_2817_MONOMER

732. MNXR23192_i
   H(+) + HSO(3)(-) <-> HSO(3)(-)  (intracellular)

733. MNXR20243_i, EC 2.5.1.-
   O-phosphonato-L-homoserine(2-) + L-cysteine zwitterion <-> L-cystathionine dizwitterion + phosphate  (intracellular)
   Genes: MetaCyc_GHCE_4527_MONOMER

734. L-Leucyl-tRNA:protein leucyltransferase (MNXR59540_i), EC 2.3.2.6
   Leu-tRNA(Leu) + protein polypeptide chain <-> L-leucyl-protein + polynucleotide  (intracellular)
   Genes: MetaCyc_GHCE_1511_MONOMER
   KEGG R03813

735. MNXR61873_i, EC 3.1.1.29
   H2O + N-substituted aminoacyl-tRNA <-> an N-substituted amino acid + polynucleotide  (intracellular)
   Genes: MetaCyc_GHCE_2697_MONOMER

736. MNXR63853_i
   polynucleotide <-> tRNA containing 5,6-dihydrouridine  (intracellular)
   Genes: MetaCyc_GHCE_276_MONOMER or MetaCyc_GHCE_3114_MONOMER or MetaCyc_GHCE_4151_MONOMER

737. RXN-14029
   a purine 2'-deoxyribonucleoside: + phosphate <-> purine nucleobase + 2-deoxy-alpha-D-ribose 1-phosphate(2-)  (intracellular)
   Genes: MetaCyc_GHCE_617_MONOMER

738. MNXR37237_i, EC 2.4.2.1
   purine ribonucleoside + phosphate <-> alpha-D-ribose 1-phosphate(2-) + purine nucleobase  (intracellular)
   Genes: MetaCyc_GHCE_617_MONOMER

739. MNXR62674_i, EC 1.8.4.9
   3 H(+) + selenous acid + AMP + glutathione disulfide(2-) <-> 2 H(+) + adenosine 5'-phosphoselenate + 2 glutathione  (intracellular)

740. MNXR23659_i, EC 2.3.2.2
   hypoglycin A + glutathione <-> hypoglycin B + L-cysteinylglycine  (intracellular)
   Genes: MetaCyc_GHCE_861_MONOMER or MetaCyc_GHCE_1621_MONOMER

741. S-(2-Hydroxyacyl)glutathione hydrolase (MNXR59599_i), EC 3.1.2.6
   H2O + S-(2-hydroxyacyl)glutathione <-> glutathione + 2-hydroxy carboxylate  (intracellular)
   Genes: MetaCyc_GHCE_847_MONOMER
   KEGG R04090

742. MNXR63158_i, EC 2.5.1.18
   glutathione + 4-hydroxynon-2-enal <-> 4-hydroxy-2-nonenal-glutathione conjugate  (intracellular)
   Genes: MetaCyc_GHCE_295_MONOMER or MetaCyc_GHCE_528_MONOMER or MetaCyc_GHCE_1968_MONOMER or MetaCyc_GHCE_2980_MONOMER

743. MNXR20437_i, EC 2.5.1.18
   glutathione + RX <-> HX + a glutathione-toxin conjugate  (intracellular)
   Genes: MetaCyc_GHCE_295_MONOMER or MetaCyc_GHCE_528_MONOMER or MetaCyc_GHCE_1968_MONOMER or MetaCyc_GHCE_2980_MONOMER

744. MNXR61974_i, EC 2.5.1.18
   H(+) + 2,4-dinitrophenyl-S-glutathione + Cl(-) <-> 1-chloro-2,4-dinitrobenzene + glutathione  (intracellular)
   Genes: MetaCyc_GHCE_295_MONOMER or MetaCyc_GHCE_528_MONOMER or MetaCyc_GHCE_1968_MONOMER or MetaCyc_GHCE_2980_MONOMER

745. O3-Acetyl-L-serine acetate-lyase (adding hydrogen sulfide) (MNXR15376_i), EC 2.5.1.47
   2 H(+) + acetate + L-selenocysteine zwitterion <-> H(+) + O-acetyl-L-serine zwitterion + hydrogen selenide  (intracellular)
   Genes: MetaCyc_GHCE_1000_MONOMER or MetaCyc_GHCE_3315_MONOMER or MetaCyc_GHCE_3320_MONOMER
   KEGG R03601

746. MNXR22800_i
   2 a biotinylated [BCCP monomer] <-> a biotinylated [BCCP dimer]  (intracellular)

747. MNXR20332_i, EC 5.3.3.8
   a cis-3-enoyl-CoA <-> a trans-2-enoyl-CoA  (intracellular)
   Genes: MetaCyc_GHCE_3272_MONOMER

748. MNXR22911_i, EC 4.2.1.119
   H2O + a trans-2-enoyl-CoA <-> a (3R)-3-hydroxyacyl-CoA  (intracellular)
   Genes: MetaCyc_GHCE_2106_MONOMER or MetaCyc_GHCE_2107_MONOMER or MetaCyc_GHCE_2544_MONOMER

749. MNXR22956_i, EC 4.2.1.17
   a cis-2-enoyl-CoA + H2O <-> a (3R)-3-hydroxyacyl-CoA  (intracellular)
   Genes: MetaCyc_GHCE_2106_MONOMER or MetaCyc_GHCE_2107_MONOMER or MetaCyc_GHCE_2544_MONOMER

750. MNXR61623_i, EC 2.8.3.9
   acetoacetate + butanoyl-CoA <-> butyrate + acetoacetyl-CoA  (intracellular)
   Genes: MetaCyc_GHCE_1872_MONOMER

751. MNXR62820_i, EC 3.7.1.-
   H2O + 2-hydroxy-6-oxo-nona-2,4-dienoate <-> H(+) + butyrate + 2-Hydroxy-2,4-pentadienoate  (intracellular)

752. MNXR63002_i
   2-Hydroxy-2,4-pentadienoate <-> (3Z)-2-oxopent-3-enoate  (intracellular)

753. MNXR62024_i, EC 1.3.8.-
   H(+) + isobutyryl-CoA + FAD <-> H(+) + FADH2 + methylacrylyl-CoA  (intracellular)

754. MNXR62029_i, EC 4.2.1.17
   H2O + methylacrylyl-CoA <-> 3-hydroxy-2-methylpropanoyl-CoA(4-)  (intracellular)
   Genes: MetaCyc_GHCE_2106_MONOMER or MetaCyc_GHCE_2107_MONOMER or MetaCyc_GHCE_2544_MONOMER

755. 3-Hydroxy-2-methylpropanoyl-CoA hydrolase (MNXR5724_i), EC 3.1.2.4
   H(+) + CoA + 3-hydroxy-2-isobutyrate <-> 3-hydroxy-2-methylpropanoyl-CoA(4-) + H2O  (intracellular)
   Genes: MetaCyc_GHCE_2106_MONOMER
   KEGG R03352

756. MNXR57496_i, EC 1.11.1.11
   H(+) + ascorbate + L-dehydroascorbate <-> 2 Ascorbate radical  (intracellular)

757. MNXR56782_i, EC 1.11.1.11
   2 H2O + 2 Ascorbate radical <-> 2 H(+) + 2 ascorbate + hydrogen peroxide  (intracellular)

758. MNXR22154_i, EC 1.11.1.11
   H(+) + 2 ascorbate + hydrogen peroxide <-> ascorbate + 2 H2O + L-dehydroascorbate  (intracellular)

759. MNXR22392_i
   H(+) + H2O + L-dehydroascorbate <-> dehydroascorbate (bicyclic form)  (intracellular)

760. MNXR22393_i
   3 H(+) + L-threonate + oxalate(2-) <-> hydrogen peroxide + dehydroascorbate (bicyclic form)  (intracellular)

761. MNXR22397_i
   3 H(+) + cyclic-2,3-O-oxalyl-L-threonate <-> dehydroascorbate (bicyclic form)  (intracellular)

762. MNXR22391_i
   H(+) + 2,3-diketogulonate <-> dehydroascorbate (bicyclic form)  (intracellular)

763. MNXR61934_i, EC 3.1.1.6
   H2O + 13-[O(2')-β-D-glucopyranosyl-β-D-glucopyranosyloxy]docosanoate O(6'')-acetate <-> H(+) + acetate + 13-[O(2')-β-D-glucopyranosyl-β-D-glucopyranosyloxy]docosanoate  (intracellular)
   Genes: MetaCyc_GHCE_4577_MONOMER

764. RXN-13889
   a sophorosyloxyfatty acid 6',6''-diacetate: + H2O <-> a sophorosyloxyfatty acid O(6'')-acetate: + acetate + H(+)  (intracellular)
   Genes: MetaCyc_GHCE_4577_MONOMER

765. MNXR61935_i, EC 3.1.1.6
   H2O + 13-sophorosyloxydocosanoate 6',6''-diacetate <-> H(+) + acetate + 13-[O(2')-β-D-glucopyranosyl-β-D-glucopyranosyloxy]docosanoate O(6'')-acetate  (intracellular)

766. RXN-13890
   a sophorosyloxyfatty acid O(6'')-acetate: + H2O <-> a sophorosyloxyfatty acid: + acetate + H(+)  (intracellular)
   Genes: MetaCyc_GHCE_4577_MONOMER

767. MNXR63923_i
   H(+) + partially N-deacetylated poly-β-1,6-N-acetyl-D-glucosamine + acetate <-> poly-beta-1,6-N-acetyl-D-glucosamine + H2O  (intracellular)
   Genes: MetaCyc_GHCE_3858_MONOMER

768. MNXR444_i, EC 4.2.1.3
   H2O + cis-aconitate(3-) <-> D-threo-isocitrate(3-)  (intracellular)

769. RXN-14047
   citrate <-> D-threo-isocitrate(3-)  (intracellular)
   Genes: MetaCyc_GHCE_756_MONOMER or MetaCyc_GHCE_2554_MONOMER

770. RXN-13805
   hexadecanedioyl-CoA: C37H60N7O19P3S + sn-glycerol 3-phosphate(2-) <-> CoA + 1-C16:0-DCA-2-LPA: C19H35O9P  (intracellular)
   Genes: MetaCyc_GHCE_268_MONOMER or MetaCyc_GHCE_3919_MONOMER

771. MNXR21182_i
   4 H2O + 2 a peptidoglycan dimer (mycobacteria) <-> H(+) + a peptidoglycan with D,D cross-links (mycobacteria) + 4 D-alanine zwitterion + ω, mono-trans,octa-cis-decaprenyl diphosphate  (intracellular)

772. MNXR21372_i, EC 2.4.1.-
   H(+) + ω, mono-trans,octa-cis-decaprenyl diphosphate + a peptidoglycan dimer (mycobacteria) <-> 2 N-acetylglucosamine--N-acetylmuramyl-(pentapeptide) pyrophosphoryl-decaprenol  (intracellular)

773. MNXR21181_i
   4 H2O + 2 a peptidoglycan dimer (mycobacteria) <-> H(+) + a peptidoglycan with L,D cross-links (mycobacteria) + 4 D-alanine zwitterion + ω, mono-trans,octa-cis-decaprenyl diphosphate  (intracellular)

774. UDP-N-acetylmuramoyl-L-alanyl-D-glutamyl-6-carboxy-L-lysyl-D-alanyl-D-alanine carboxypeptidase (MNXR60968_i), EC 3.4.17.8
   D-alanine zwitterion + UDP-N-acetylmuramoyl-L-alanyl-D-glutamyl-meso-2,6-diaminoheptanedioate-D-alanine(4-) <-> UDP-N-acetylmuramoyl-L-alanyl-D-glutamyl-6-carboxy-L-lysyl-D-alanyl-D-alanine + H2O  (intracellular)
   Genes: MetaCyc_GHCE_1245_MONOMER or MetaCyc_GHCE_1437_MONOMER or MetaCyc_GHCE_2997_MONOMER or MetaCyc_GHCE_4065_MONOMER
   KEGG R08850

775. MNXR62278_i, EC 3.4.16.4
   H(+) + a peptidoglycan with D,D cross-link (S. aureus) + 4 D-alanine zwitterion + Undecaprenyl diphosphate <-> 2 a peptidoglycan dimer (S. aureus) + 3 H2O  (intracellular)
   Genes: MetaCyc_GHCE_1245_MONOMER or MetaCyc_GHCE_1437_MONOMER or MetaCyc_GHCE_2997_MONOMER or MetaCyc_GHCE_4065_MONOMER

776. MNXR62348_i, EC 3.4.16.4
   a peptidoglycan dimer (meso-diaminopimelate containing) + 2 H2O <-> a peptidoglycan with D,D cross-links (meso-diaminopimelate containing) + 2 D-alanine zwitterion + Undecaprenyl diphosphate  (intracellular)
   Genes: MetaCyc_GHCE_1245_MONOMER or MetaCyc_GHCE_1437_MONOMER or MetaCyc_GHCE_2997_MONOMER or MetaCyc_GHCE_4065_MONOMER

777. MNXR62358_i, EC 3.4.16.4
   H(+) + a peptidoglycan with D,D cross-link (E. faecium) + 4 D-alanine zwitterion + Undecaprenyl diphosphate <-> 2 a peptidoglycan dimer (E. faeciums) + 3 H2O  (intracellular)
   Genes: MetaCyc_GHCE_1245_MONOMER or MetaCyc_GHCE_1437_MONOMER or MetaCyc_GHCE_2997_MONOMER or MetaCyc_GHCE_4065_MONOMER

778. MNXR19851_i, EC 3.4.16.4
   D-alanine zwitterion + a N-acetylglucosamine--N-acetylmuramyl-(tetrapeptide) pyrophosphoryl-undecaprenol <-> a lipid II + H2O  (intracellular)
   Genes: MetaCyc_GHCE_1245_MONOMER or MetaCyc_GHCE_1437_MONOMER or MetaCyc_GHCE_2997_MONOMER or MetaCyc_GHCE_4065_MONOMER

779. MNXR35070_i, EC 3.4.17.14
   D-alanine zwitterion + UDP-N-acetylmuramoyl-L-alanyl-γ-D-glutamyl-L-lysyl-D-alanine <-> UDP-N-acetylmuramoyl-L-alanyl-gamma-D-glutamyl-L-lysyl-D-alanyl-D-alanine(3-) + H2O  (intracellular)
   Genes: MetaCyc_GHCE_1245_MONOMER or MetaCyc_GHCE_1437_MONOMER or MetaCyc_GHCE_2997_MONOMER or MetaCyc_GHCE_4065_MONOMER

780. MNXR26369_i, EC 6.3.2.10
   H(+) + UDP-N-acetylmuramoyl-L-alanyl-gamma-D-glutamyl-L-lysyl-D-alanyl-D-alanine(3-) + ADP + phosphate <-> ATP + D-alanyl-D-alanine + UDP-N-acetylmuramoyl-L-alanyl-D-gamma-glutamyl-L-lysine(3-)  (intracellular)
   Genes: MetaCyc_GHCE_720_MONOMER

781. D-Ala-D-Ala dipeptidase (MNXR612_i), EC 3.4.13.22, 3.4.17.14
   H2O + D-alanyl-D-alanine <-> 2 D-alanine zwitterion  (intracellular)
   Genes: MetaCyc_GHCE_2339_MONOMER
   KEGG R07651

782. MNXR49867_i
   peptidoglycan tetrapeptide, glycan chain 1 + peptidoglycan tetrapeptide, glycan chain 2 <-> peptidoglycan DAP-DAP crosslink + D-alanine zwitterion  (intracellular)
   Genes: MetaCyc_GHCE_866_MONOMER or MetaCyc_GHCE_1416_MONOMER or MetaCyc_GHCE_1553_MONOMER or MetaCyc_GHCE_1753_MONOMER or MetaCyc_GHCE_1912_MONOMER or MetaCyc_GHCE_2986_MONOMER

783. MNXR61525_i, EC 2.4.1.129
   undecaprenyldiphosphonato-N-acetyl-(N-acetylglucosaminyl)muramoyl-L-alanyl-gamma-D-glutamyl-L-lysyl-D-alanyl-D-alanine + peptidoglycan <-> peptidoglycan + Undecaprenyl diphosphate  (intracellular)
   Genes: MetaCyc_GHCE_718_MONOMER or MetaCyc_GHCE_2798_MONOMER

784. MNXR63920_i, EC 2.4.1.129
   H(+) + a peptidoglycan dimer (meso-diaminopimelate containing) + Undecaprenyl diphosphate <-> 2 N-acetylmuramoyl-L-alanyl-D-glutamyl-meso-2,6-diaminopimelyl-D-alanyl-D-alanine-diphosphoundecaprenyl-N-acetylglucosamine  (intracellular)
   Genes: MetaCyc_GHCE_4095_MONOMER

785. MNXR63976_i, EC 3.2.1.86
   H2O + methyl β-D-glucoside 6-phosphate <-> methanol + beta-D-glucose 6-phosphate(2-)  (intracellular)
   Genes: MetaCyc_GHCE_4706_MONOMER or MetaCyc_GHCE_54_MONOMER or MetaCyc_GHCE_1840_MONOMER or MetaCyc_GHCE_3110_MONOMER or MetaCyc_GHCE_3361_MONOMER or MetaCyc_GHCE_3607_MONOMER or MetaCyc_GHCE_3717_MONOMER or MetaCyc_GHCE_3749_MONOMER or MetaCyc_GHCE_3778_MONOMER

786. MNXR19759_i, EC 3.2.1.26
   beta-D-fructofuranose + beta-D-glucose 6-phosphate(2-) <-> sucrose 6(F)-phosphate(2-) + H2O  (intracellular)
   Genes: MetaCyc_GHCE_520_MONOMER or MetaCyc_GHCE_2331_MONOMER

787. methanol:hydrogen-peroxide oxidoreductase (MNXR4427_i), EC 1.11.1.21, 1.11.1.6, 1.11.1.7
   2 H2O + formaldehyde <-> methanol + hydrogen peroxide  (intracellular)
   Genes: EcWSU1_01131 or EcWSU1_01796 or EcWSU1_04420
   KEGG R00602

788. MNXR21002_i, EC 3.1.1.1
   H(+) + methanol + indole-3-acetate <-> methyl indole-3-acetate + H2O  (intracellular)
   Genes: MetaCyc_GHCE_4286_MONOMER

789. MNXR24752_i, EC 3.1.1.1
   H(+) + methanol + salicylate <-> methyl salicylate + H2O  (intracellular)
   Genes: MetaCyc_GHCE_4286_MONOMER

790. MNXR62209_i, EC 3.1.1.1
   H2O + methyl (-)-jasmonate <-> H(+) + methanol + jasmonate  (intracellular)
   Genes: MetaCyc_GHCE_4286_MONOMER

791. MNXR22116_i, EC 3.2.1.23
   H2O + XXLG xyloglucan oligosaccharide <-> beta-D-galactose + XXXG xyloglucan oligosaccharide  (intracellular)
   Genes: MetaCyc_GHCE_1014_MONOMER or MetaCyc_GHCE_1634_MONOMER